TequiWA (maureencarey/paradigm): Glycerophospholipid metabolism
Organism: an organism or community that the file does not name
67 reactions and 14 genes.
The model file names no subsystems; reactions are grouped by the subsystem or pathway that their identifiers have in BiGG, VMH, KEGG or MetaCyc, so a group may be only a fragment of its pathway.

reaction | equation | compartment | EC | gene rule | PMID
ACPPAT141: Acyl-(acyl carrier protein):phosphate acyltransferase (C14:1) | H+ + Phosphate + Cis-tetradec-7-enoyl-[acyl-carrier protein] (n-C14:1) → Acyl carrier protein + Tetradecanoyl-phosphate (n-C14:1) | cytosol | - | BEWA_025320-t26_1-p1 | -
APH141: Acylphosphatase (C14:1) | H2O + Tetradecanoyl-phosphate (n-C14:1) → 2 H+ + Phosphate + Tetradecenoate (n-C14:1) | cytosol | - | BEWA_043260-t26_1-p1 | -
2AGPGAT141: 2-acyl-glycerophospho-glycerol acyltransferase (n-C14:1) | 2-Acyl-sn-glycero-3-phosphoglycerol (n-C14:1) + ATP + Tetradecenoate (n-C14:1) → AMP + Phosphatidylglycerol (ditetradec-7-enoyl, n-C14:1) + Diphosphate | cytosol | - | BEWA_018290-t26_1-p1 or BEWA_033550-t26_1-p1 | -
2AGPEAT141: 2-acyl-glycerophospho-ethanolamine acyltransferase (n-C14:1) | 2-Acyl-sn-glycero-3-phosphoethanolamine (n-C14:1) + ATP + Tetradecenoate (n-C14:1) → AMP + Phosphatidylethanolamine (ditetradec-7-enoyl, n-C14:1) + Diphosphate | cytosol | - | BEWA_018290-t26_1-p1 or BEWA_033550-t26_1-p1 | -
ACPPAT161: Acyl-(acyl carrier protein):phosphate acyltransferase (C16:1) | H+ + Cis-hexadec-9-enoyl-[acyl-carrier protein] (n-C16:1) + Phosphate → Acyl carrier protein + Hexadecanoyl-phosphate (n-C16:1) | cytosol | - | BEWA_025320-t26_1-p1 | -
APH161: Acylphosphatase (C16:1) | H2O + Hexadecanoyl-phosphate (n-C16:1) → 2 H+ + Hexadecenoate (n-C16:1) + Phosphate | cytosol | - | BEWA_043260-t26_1-p1 | -
2AGPGAT161: 2-acyl-glycerophospho-glycerol acyltransferase (n-C16:1) | 2-Acyl-sn-glycero-3-phosphoglycerol (n-C16:1) + ATP + Hexadecenoate (n-C16:1) → AMP + Phosphatidylglycerol (dihexadec-9-enoyl, n-C16:1) + Diphosphate | cytosol | - | BEWA_018290-t26_1-p1 or BEWA_033550-t26_1-p1 | -
CLPNS161: Cardiolipin synthase (n-C16:1) | 2 Phosphatidylglycerol (dihexadec-9-enoyl, n-C16:1) → Cardiolipin (tetrahexadec-9-enoyl, n-C16:1) + Glycerol | cytosol | - | BEWA_006450-t26_1-p1 | -
2AGPEAT161: 2-acyl-glycerophospho-ethanolamine acyltransferase (n-C16:1) | 2-Acyl-sn-glycero-3-phosphoethanolamine (n-C16:1) + ATP + Hexadecenoate (n-C16:1) → AMP + Phosphatidylethanolamine (dihexadec-9enoyl, n-C16:1) + Diphosphate | cytosol | - | BEWA_018290-t26_1-p1 or BEWA_033550-t26_1-p1 | -
CDPDAGS1819Z160: CDP-diacylglycerol synthetase (18:1(9Z)/16:0) | CTP + 3 H+ + 1-(9Z)-octadecenoyl,2-hexadecanoyl-sn-glycerol 3-phosphate → CDP-1-(11Z)-octadecenoyl,2-hexadecanoyl-sn-glycerol + Diphosphate | cytosol | - | BEWA_000950-t26_1-p1 | -
ACPPAT120: Acyl-(acyl carrier protein):phosphate acyltransferase (C12:0) | Dodecanoyl-ACP (n-C12:0ACP) + H+ + Phosphate → Acyl carrier protein + Dodecanoly-phosphate (n-C12:0) | cytosol | - | BEWA_025320-t26_1-p1 | -
APH120: Acylphosphatase (C12:0) | Dodecanoly-phosphate (n-C12:0) + H2O → Dodecanoate (n-C12:0) + 2 H+ + Phosphate | cytosol | - | BEWA_043260-t26_1-p1 | -
2AGPGAT120: 2-acyl-glycerophospho-glycerol acyltransferase (n-C12:0) | 2-Acyl-sn-glycero-3-phosphoglycerol (n-C12:0) + ATP + Dodecanoate (n-C12:0) → AMP + Phosphatidylglycerol (didodecanoyl, n-C12:0) + Diphosphate | cytosol | - | BEWA_018290-t26_1-p1 or BEWA_033550-t26_1-p1 | -
CLPNS120: Cardiolipin synthase (n-C12:0) | 2 Phosphatidylglycerol (didodecanoyl, n-C12:0) → Cardiolipin (tetradodecanoyl, n-C12:0) + Glycerol | cytosol | - | BEWA_006450-t26_1-p1 | -
2AGPEAT120: 2-acyl-glycerophospho-ethanolamine acyltransferase (n-C12:0) | 2-Acyl-sn-glycero-3-phosphoethanolamine (n-C12:0) + ATP + Dodecanoate (n-C12:0) → AMP + Phosphatidylethanolamine (didodecanoyl, n-C12:0) + Diphosphate | cytosol | - | BEWA_018290-t26_1-p1 or BEWA_033550-t26_1-p1 | -
ACPPAT140: Acyl-(acyl carrier protein):phosphate acyltransferase (C14:0) | H+ + Myristoyl-ACP (n-C14:0ACP) + Phosphate → Acyl carrier protein + Tetradecanoyl-phosphate (n-C14:0) | cytosol | - | BEWA_025320-t26_1-p1 | -
APH140: Acylphosphatase (C14:0) | H2O + Tetradecanoyl-phosphate (n-C14:0) → 2 H+ + Phosphate + Tetradecanoate (n-C14:0) | cytosol | - | BEWA_043260-t26_1-p1 | -
2AGPEAT140: 2-acyl-glycerophospho-ethanolamine acyltransferase (n-C14:0) | 2-Acyl-sn-glycero-3-phosphoethanolamine (n-C14:0) + ATP + Tetradecanoate (n-C14:0) → AMP + Phosphatidylethanolamine (ditetradecanoyl, n-C14:0) + Diphosphate | cytosol | - | BEWA_018290-t26_1-p1 or BEWA_033550-t26_1-p1 | -
2AGPGAT140: 2-acyl-glycerophospho-glycerol acyltransferase (n-C14:0) | 2-Acyl-sn-glycero-3-phosphoglycerol (n-C14:0) + ATP + Tetradecanoate (n-C14:0) → AMP + Phosphatidylglycerol (ditetradecanoyl, n-C14:0) + Diphosphate | cytosol | - | BEWA_018290-t26_1-p1 or BEWA_033550-t26_1-p1 | -
CLPNS140: Cardiolipin synthase (n-C14:0) | 2 Phosphatidylglycerol (ditetradecanoyl, n-C14:0) → Cardiolipin (tetratetradecanoyl, n-C14:0) + Glycerol | cytosol | - | BEWA_006450-t26_1-p1 | -
ACPPAT160: Acyl-(acyl carrier protein):phosphate acyltransferase (C16:0) | H+ + Palmitoyl-ACP (n-C16:0ACP) + Phosphate → Acyl carrier protein + Hexadecanoyl-phosphate (n-C16:0) | cytosol | - | BEWA_025320-t26_1-p1 | -
APH160: Acylphosphatase (C16:0) | H2O + Hexadecanoyl-phosphate (n-C16:0) → 2 H+ + Hexadecanoate (n-C16:0) + Phosphate | cytosol | - | BEWA_043260-t26_1-p1 | -
2AGPEAT160: 2-acyl-glycerophospho-ethanolamine acyltransferase (n-C16:0) | 2-Acyl-sn-glycero-3-phosphoethanolamine (n-C16:0) + ATP + Hexadecanoate (n-C16:0) → AMP + Phosphatidylethanolamine (dihexadecanoyl, n-C16:0) + Diphosphate | cytosol | 2.3.1.40 | BEWA_018290-t26_1-p1 or BEWA_033550-t26_1-p1 | -
2AGPGAT160: 2-acyl-glycerophospho-glycerol acyltransferase (n-C16:0) | 2-Acyl-sn-glycero-3-phosphoglycerol (n-C16:0) + ATP + Hexadecanoate (n-C16:0) → AMP + Phosphatidylglycerol (dihexadecanoyl, n-C16:0) + Diphosphate | cytosol | - | BEWA_018290-t26_1-p1 or BEWA_033550-t26_1-p1 | -
CLPNS160: Cardiolipin synthase (n-C16:0) | 2 Phosphatidylglycerol (dihexadecanoyl, n-C16:0) → Cardiolipin (tetrahexadecanoyl, n-C16:0) + Glycerol | cytosol | - | BEWA_006450-t26_1-p1 | -
AGPAT190 | 1-Acyl-sn-glycerol 3-phosphate (branched C19:0) + 10methyl stearyoyl-ACP → Acyl carrier protein + 1,2-sn-glycerol 3-phosphate | cytosol | - | BEWA_024880-t26_1-p1 | -
ACPPAT180: Acyl-(acyl carrier protein):phosphate acyltransferase (C18:0) | H+ + Octadecanoyl-ACP (n-C18:0ACP) + Phosphate → Acyl carrier protein + Octadecanoyl-phosphate (n-C18:0) | cytosol | - | BEWA_025320-t26_1-p1 | -
APH180: Acylphosphatase (C18:0) | H2O + Octadecanoyl-phosphate (n-C18:0) → 2 H+ + Octadecanoate (n-C18:0) + Phosphate | cytosol | - | BEWA_043260-t26_1-p1 | -
2AGPGAT180: 2-acyl-glycerophospho-glycerol acyltransferase (n-C18:0) | 2-Acyl-sn-glycero-3-phosphoglycerol (n-C18:0) + ATP + Octadecanoate (n-C18:0) → AMP + Phosphatidylglycerol (dioctadecanoyl, n-C18:0) + Diphosphate | cytosol | - | BEWA_018290-t26_1-p1 or BEWA_033550-t26_1-p1 | -
CLPNS180: Cardiolipin synthase (n-C18:0) | 2 Phosphatidylglycerol (dioctadecanoyl, n-C18:0) → Cardiolipin (tetraoctadecanoyl, n-C18:0) + Glycerol | cytosol | - | BEWA_006450-t26_1-p1 | -
2AGPEAT180: 2-acyl-glycerophospho-ethanolamine acyltransferase (n-C18:0) | 2-Acyl-sn-glycero-3-phosphoethanolamine (n-C18:0) + ATP + Octadecanoate (n-C18:0) → AMP + Phosphatidylethanolamine (dioctadecanoyl, n-C18:0) + Diphosphate | cytosol | 2.3.1.40 | BEWA_018290-t26_1-p1 or BEWA_033550-t26_1-p1 | -
CHLPCTD: Choline phosphate cytididyltransferase | Choline phosphate + CTP + H+ → CDPcholine + Diphosphate | cytosol | 2.7.7.15 | BEWA_000390-t26_1-p1 | -
ETHAK: Ethanolamine kinase | ATP + Ethanolamine → ADP + Ethanolamine phosphate + H+ | cytosol | 2.7.1.82 | BEWA_003710-t26_1-p1 or BEWA_041240-t26_1-p1 | -
PETHCT: Phosphoethanolamine cytidyltransferase | CTP + Ethanolamine phosphate + H+ → CDPethanolamine + Diphosphate | cytosol | 2.7.7.14 | BEWA_000390-t26_1-p1 or BEWA_004580-t26_1-p1 | -
ETHAPT1801819Z: CDP-ethanolamine: diacylglycerol ethanolamine phosphotransferase (18:0/18:1(9Z)) | 1,2-Diacyl-sn-glycerol (1-octadecanoyl,2-(9Z)-octadecenoyl, 18:0/18:1(9Z)) + CDPethanolamine → CMP + H+ + Phosphatidylethanolamine (18:0/18:1(9Z)) | cytosol | - | BEWA_042960-t26_1-p1 | -
ETHAPT18111Z1819Z: CDP-ethanolamine: diacylglycerol ethanolamine phosphotransferase (18:1(11Z)/18:1(9Z)) | 1,2-Diacyl-sn-glycerol (1-(11Z)-octadecenoyl,2-(9Z)-octadecenoyl, 18:1(11Z)/18:1(9Z)) + CDPethanolamine → CMP + H+ + Phosphatidylethanolamine (18:1(11Z)/18:1(9Z)) | cytosol | - | BEWA_042960-t26_1-p1 | -
ETHAPT1819Z1819Z: CDP-ethanolamine: diacylglycerol ethanolamine phosphotransferase (18:1(9Z)/18:1(9Z)) | 1,2-Diacyl-sn-glycerol (1,2-di-(9Z)-octadecenoyl, 18:1(9Z)/18:1(9Z)) + CDPethanolamine → CMP + H+ + Phosphatidylethanolamine (18:1(9Z)/18:1(9Z)) | cytosol | - | BEWA_042960-t26_1-p1 | -
CDPDAGS18111Z160: CDP-diacylglycerol synthetase (18:1(11Z)/16:0) | CTP + 3 H+ + 1-(11Z)-octadecenoyl,2-hexadecanoyl-sn-glycerol 3-phosphate → CDP-1-(9Z)-octadecenoyl,2-hexadecanoyl-sn-glycerol + Diphosphate | cytosol | - | BEWA_000950-t26_1-p1 | -
ACPPAT181: Acyl-(acyl carrier protein):phosphate acyltransferase (C18:1) | H+ + Cis-octadec-11-enoyl-[acyl-carrier protein] (n-C18:1) + Phosphate → Acyl carrier protein + Octadecanoyl-phosphate (n-C18:1) | cytosol | - | BEWA_025320-t26_1-p1 | -
APH181: Acylphosphatase (C18:1) | H2O + Octadecanoyl-phosphate (n-C18:1) → 2 H+ + Octadecenoate (n-C18:1) + Phosphate | cytosol | - | BEWA_043260-t26_1-p1 | -
2AGPEAT181: 2-acyl-glycerophospho-ethanolamine acyltransferase (n-C18:1) | 2-Acyl-sn-glycero-3-phosphoethanolamine (n-C18:1) + ATP + Octadecenoate (n-C18:1) → AMP + Phosphatidylethanolamine (dioctadec-11-enoyl, n-C18:1) + Diphosphate | cytosol | - | BEWA_018290-t26_1-p1 or BEWA_033550-t26_1-p1 | -
2AGPGAT181: 2-acyl-glycerophospho-glycerol acyltransferase (n-C18:1) | 2-Acyl-sn-glycero-3-phosphoglycerol (n-C18:1) + ATP + Octadecenoate (n-C18:1) → AMP + Phosphatidylglycerol (dioctadec-11-enoyl, n-C18:1) + Diphosphate | cytosol | - | BEWA_018290-t26_1-p1 or BEWA_033550-t26_1-p1 | -
CLPNS181: Cardiolipin synthase (n-C18:1) | 2 Phosphatidylglycerol (dioctadec-11-enoyl, n-C18:1) → Cardiolipin (tetraoctadec-11-enoyl, n-C18:1) + Glycerol | cytosol | - | BEWA_006450-t26_1-p1 | -
AGPAT180: 1-octadecanoyl-sn-glycerol 3-phosphate O-acyltransferase (n-C18:0) | 1-octadecanoyl-sn-glycerol 3-phosphate + Octadecanoyl-ACP (n-C18:0ACP) → Acyl carrier protein + 1,2-dioctadecanoyl-sn-glycerol 3-phosphate | cytosol | 2.3.1.51 | BEWA_024880-t26_1-p1 | -
DASYN180: CDP-diacylglycerol synthetase (n-C18:0) | CTP + H+ + 1,2-dioctadecanoyl-sn-glycerol 3-phosphate → CDP-1,2-dioctadecanoylglycerol + Diphosphate | cytosol | 2.7.7.41 | BEWA_000950-t26_1-p1 | -
DASYN161: CDP-diacylglycerol synthetase (n-C16:1) | CTP + H+ + 1,2-dihexadec-9-enoyl-sn-glycerol 3-phosphate → CDP-1,2-dihexadec-9-enoylglycerol + Diphosphate | cytosol | 2.7.7.41 | BEWA_000950-t26_1-p1 | -
G3PAT141: Glycerol-3-phosphate acyltransferase (C14:1) | Glycerol 3-phosphate + Cis-tetradec-7-enoyl-[acyl-carrier protein] (n-C14:1) → 1-tetradec-7-enoyl-sn-glycerol 3-phosphate + Acyl carrier protein | cytosol | 2.3.1.15 | BEWA_025320-t26_1-p1 | -
AGPAT141: 1-tetradec-7-enoyl-sn-glycerol 3-phosphate O-acyltransferase (n-C14:1) | 1-tetradec-7-enoyl-sn-glycerol 3-phosphate + Cis-tetradec-7-enoyl-[acyl-carrier protein] (n-C14:1) → Acyl carrier protein + 1,2-ditetradec-7-enoyl-sn-glycerol 3-phosphate | cytosol | 2.3.1.51 | BEWA_024880-t26_1-p1 | -
DASYN141: CDP-diacylglycerol synthetase (n-C14:1) | CTP + H+ + 1,2-ditetradec-7-enoyl-sn-glycerol 3-phosphate → CDP-1,2-ditetradec-7-enoylglycerol + Diphosphate | cytosol | 2.7.7.41 | BEWA_000950-t26_1-p1 | -
G3PAT180: Glycerol-3-phosphate acyltransferase (C18:0) | Glycerol 3-phosphate + Octadecanoyl-ACP (n-C18:0ACP) → 1-octadecanoyl-sn-glycerol 3-phosphate + Acyl carrier protein | cytosol | 2.3.1.15 | BEWA_025320-t26_1-p1 | -
G3PD4: Glycerol 3 phosphate dehydrogenase  menaquinone 7 | Glycerol 3-phosphate + Menaquinone 7 → Dihydroxyacetone phosphate + Menaquinol 7 | cytosol | - | BEWA_052440-t26_1-p1 | -
G3PD1ir: Glycerol 3 phosphate dehydrogenase  NAD | Dihydroxyacetone phosphate + H+ + NADH → Glycerol 3-phosphate + NAD+ | cytosol | 1.1.1.94, 1.1.1.8 | BEWA_031480-t26_1-p1 | -
G3PAT181: Glycerol-3-phosphate acyltransferase (C18:1) | Glycerol 3-phosphate + Cis-octadec-11-enoyl-[acyl-carrier protein] (n-C18:1) → 1-octadec-11-enoyl-sn-glycerol 3-phosphate + Acyl carrier protein | cytosol | 2.3.1.15 | BEWA_025320-t26_1-p1 | -
AGPAT181: 1-octadec-7-enoyl-sn-glycerol 3-phosphate O-acyltransferase (n-C18:1) | 1-octadec-11-enoyl-sn-glycerol 3-phosphate + Cis-octadec-11-enoyl-[acyl-carrier protein] (n-C18:1) → Acyl carrier protein + 1,2-dioctadec-11-enoyl-sn-glycerol 3-phosphate | cytosol | 2.3.1.51 | BEWA_024880-t26_1-p1 | -
DASYN181: CDP-diacylglycerol synthetase (n-C18:1) | CTP + H+ + 1,2-dioctadec-11-enoyl-sn-glycerol 3-phosphate → CDP-1,2-dioctadec-11-enoylglycerol + Diphosphate | cytosol | 2.7.7.41 | BEWA_000950-t26_1-p1 | -
G3PAT160: Glycerol-3-phosphate acyltransferase (C16:0) | Glycerol 3-phosphate + Palmitoyl-ACP (n-C16:0ACP) → 1-hexadecanoyl-sn-glycerol 3-phosphate + Acyl carrier protein | cytosol | 2.3.1.15 | BEWA_025320-t26_1-p1 | -
AGPAT160: 1-hexadecanoyl-sn-glycerol 3-phosphate O-acyltransferase (n-C16:0) | 1-hexadecanoyl-sn-glycerol 3-phosphate + Palmitoyl-ACP (n-C16:0ACP) → Acyl carrier protein + 1,2-dihexadecanoyl-sn-glycerol 3-phosphate | cytosol | 2.3.1.51 | BEWA_024880-t26_1-p1 | -
DASYN160: CDP-diacylglycerol synthetase (n-C16:0) | CTP + H+ + 1,2-dihexadecanoyl-sn-glycerol 3-phosphate → CDP-1,2-dihexadecanoylglycerol + Diphosphate | cytosol | 2.7.7.41 | BEWA_000950-t26_1-p1 | -
AGPAT160190 | 1-hexadecanoyl-sn-glycerol 3-phosphate + 10methyl stearyoyl-ACP → Acyl carrier protein + 1,2-sn-glycerol 3-phosphate | cytosol | - | BEWA_024880-t26_1-p1 | -
G3PAT120: Glycerol-3-phosphate acyltransferase (C12:0) | Dodecanoyl-ACP (n-C12:0ACP) + Glycerol 3-phosphate → 1-dodecanoyl-sn-glycerol 3-phosphate + Acyl carrier protein | cytosol | 2.3.1.15 | BEWA_025320-t26_1-p1 | -
AGPAT120: 1-tetradecanoyl-sn-glycerol 3-phosphate O-acyltransferase (n-C12:0) | 1-dodecanoyl-sn-glycerol 3-phosphate + Dodecanoyl-ACP (n-C12:0ACP) → Acyl carrier protein + 1,2-didodecanoyl-sn-glycerol 3-phosphate | cytosol | 2.3.1.51 | BEWA_024880-t26_1-p1 | -
DASYN120: CDP-diacylglycerol synthetase (n-C12:0) | CTP + H+ + 1,2-didodecanoyl-sn-glycerol 3-phosphate → CDP-1,2-didodecanoylglycerol + Diphosphate | cytosol | 2.7.7.41 | BEWA_000950-t26_1-p1 | -
G3PAT140: Glycerol-3-phosphate acyltransferase (C14:0) | Glycerol 3-phosphate + Myristoyl-ACP (n-C14:0ACP) → 1-tetradecanoyl-sn-glycerol 3-phosphate + Acyl carrier protein | cytosol | 2.3.1.15 | BEWA_025320-t26_1-p1 | -
AGPAT140: 1-tetradecanoyl-sn-glycerol 3-phosphate O-acyltransferase (n-C14:0) | 1-tetradecanoyl-sn-glycerol 3-phosphate + Myristoyl-ACP (n-C14:0ACP) → Acyl carrier protein + 1,2-ditetradecanoyl-sn-glycerol 3-phosphate | cytosol | 2.3.1.51 | BEWA_024880-t26_1-p1 | -
DASYN140: CDP-diacylglycerol synthetase (n-C14:0) | CTP + H+ + 1,2-ditetradecanoyl-sn-glycerol 3-phosphate → CDP-1,2-ditetradecanoylglycerol + Diphosphate | cytosol | 2.7.7.41 | BEWA_000950-t26_1-p1 | -
G3PAT161: Glycerol-3-phosphate acyltransferase (C16:1) | Glycerol 3-phosphate + Cis-hexadec-9-enoyl-[acyl-carrier protein] (n-C16:1) → 1-hexadec-9-enoyl-sn-glycerol 3-phosphate + Acyl carrier protein | cytosol | 2.3.1.15 | BEWA_025320-t26_1-p1 | -
AGPAT161: 1-hexadec-7-enoyl-sn-glycerol 3-phosphate O-acyltransferase (n-C16:1) | 1-hexadec-9-enoyl-sn-glycerol 3-phosphate + Cis-hexadec-9-enoyl-[acyl-carrier protein] (n-C16:1) → Acyl carrier protein + 1,2-dihexadec-9-enoyl-sn-glycerol 3-phosphate | cytosol | 2.3.1.51 | BEWA_024880-t26_1-p1 | -

Genes: BEWA_018290-t26_1-p1, BEWA_033550-t26_1-p1, BEWA_025320-t26_1-p1, BEWA_024880-t26_1-p1, BEWA_043260-t26_1-p1, BEWA_000950-t26_1-p1, BEWA_006450-t26_1-p1, BEWA_042960-t26_1-p1, BEWA_052440-t26_1-p1, BEWA_000390-t26_1-p1, BEWA_004580-t26_1-p1, BEWA_003710-t26_1-p1, BEWA_041240-t26_1-p1, BEWA_031480-t26_1-p1